Results_151012_glucose_0.25_iMM904_NADcorrected_1127_FTHFLm_g_m_n_c (tlawrence3/Tasmanian-Devil): Transport, Mitochondrial
Organism: Saccharomyces cerevisiae S288C
54 reactions and 7 genes.
The model file names no subsystems; reactions are grouped by the subsystem or pathway that their identifiers have in BiGG, VMH, KEGG or MetaCyc, so a group may be only a fragment of its pathway.

- 2 Dehydro 3 deoxy D arabino heptonate 7 phosphate [cytosol] <=> 2 Dehydro 3 deoxy D arabino heptonate 7 phosphate [mitochondrion]. 2 Dehydro 3 deoxy D arabino heptonate7 phohsphate mitochondrial transport via diffusion, no gene assigned.
- 2_methylbutyraldehyde [cytosol] <=> 2_methylbutyraldehyde [mitochondrion]. 2 Methylbutanal transport  mitochondrial, no gene assigned.
- 2 methyl 1 butanol [cytosol] <=> 2 methyl 1 butanol [mitochondrion]. 2 methyl 1 butanol transport  mitochondrial, no gene assigned.
- 2_methylpropanal [cytosol] <=> 2_methylpropanal [mitochondrion]. 2 methylpropanal transport  mitochondrial, no gene assigned.
- 2_Oxobutanoate [cytosol] <=> 2_Oxobutanoate [mitochondrion]. 2obut transporter  mitochondrial, no gene assigned.
- 2_Oxoadipate [mitochondrion] => 2_Oxoadipate [cytosol]. 2 oxoadipate transport out of mitochondria via diffusion, no gene assigned.
- 2_phenylethanol [mitochondrion] <=> 2_phenylethanol [cytosol]. 2 phenylethanol reversible transport  mitochondrial, no gene assigned.
- 3 4 Hydroxyphenyl pyruvate [cytosol] <=> 3 4 Hydroxyphenyl pyruvate [mitochondrion]. 3  4 hydroxyphenyl pyruvate mitochondrial transport via proton symport, no gene assigned.
- 3 Carboxy 3 hydroxy 4 methylpentanoate [cytosol] <=> 3 Carboxy 3 hydroxy 4 methylpentanoate [mitochondrion]. 2 Isopropylmalate transport  diffusion  mitochondrial, no gene assigned.
- 3 Hexaprenyl 4 5 dihydroxybenzoate [cytosol] <=> 3 Hexaprenyl 4 5 dihydroxybenzoate [mitochondrion]. 3 Hexaprenyl 4 5 dihydroxybenzoate transport  mitochondrial, no gene assigned.
- 3_Methylbutanal [cytosol] <=> 3_Methylbutanal [mitochondrion]. 3 methylbutanal transport  mitochondrial, no gene assigned.
- 3 Methyl 2 oxobutanoate [cytosol] <=> 3 Methyl 2 oxobutanoate [mitochondrion]. 3 methyl 2 oxobutanoate transport  diffusion  mitochondrial, no gene assigned.
- S 3 Methyl 2 oxopentanoate [cytosol] <=> S 3 Methyl 2 oxopentanoate [mitochondrion]. 3 Methyl 2 oxopentanoate transport  diffusion  mitochondrial, no gene assigned.
- 3 Hexaprenyl 4 hydroxybenzoate [cytosol] <=> 3 Hexaprenyl 4 hydroxybenzoate [mitochondrion]. 3 Octaprenyl 4 hydroxybenzoate mitochondrial transport, no gene assigned.
- 4_Aminobenzoate [cytosol] <=> 4_Aminobenzoate [mitochondrion]. 4 Aminobenzoate mitochondrial transport via diffusion, no gene assigned.
- 4_Hydroxybenzoate [cytosol] <=> 4_Hydroxybenzoate [mitochondrion]. 4 Hydroxybenzoate mitochondrial transport, no gene assigned.
- Acetaldehyde [mitochondrion] <=> Acetaldehyde [cytosol]. Acetaldehyde mitochondrial diffusion, no gene assigned.
- Acetate [cytosol] <=> Acetate [mitochondrion]. Acetate transport  mitochondrial, no gene assigned.
- S Adenosyl L homocysteine [cytosol] <=> S Adenosyl L homocysteine [mitochondrion]. S adenosyl L homocysteine reversible transport  mitochondrial, no gene assigned.
- L_Alanine [mitochondrion] => L_Alanine [cytosol]. Alanine transport from mitochondia to cytoplasm, no gene assigned.
- S Adenosyl L methionine [cytosol] <=> S Adenosyl L methionine [mitochondrion]. S Adenosyl L methionine reversible transport  mitochondrial, encoded by PET8.
- Citrate [cytosol] + Phosphoenolpyruvate [mitochondrion] <=> Citrate [mitochondrion] + Phosphoenolpyruvate [cytosol]. Citrate transport  mitochondrial, encoded by CTP1.
- Citrate [cytosol] + L_Malate [mitochondrion] <=> Citrate [mitochondrion] + L_Malate [cytosol]. Citrate transport  mitochondrial, encoded by CTP1.
- L_Malate [cytosol] <=> L_Malate [mitochondrion]. Malate transport  mitochondrial, encoded by DIC1.
- CO2 [cytosol] <=> CO2 [mitochondrion]. CO2 transport  diffusion   mitochondrial, no gene assigned.
- Dihydroneopterin [cytosol] <=> Dihydroneopterin [mitochondrion]. Dhnpt mitochondrial transport (EC 5.1.99.), no gene assigned.
- Dihydropteroate [cytosol] <=> Dihydropteroate [mitochondrion]. Dihydropteroate mitochondrial transport via diffusion, no gene assigned.
- D_Lactate [cytosol] <=> D_Lactate [mitochondrion]. D lactate transport  mitochondrial, no gene assigned.
- D_Lactate [cytosol] + Pyruvate [mitochondrion] <=> D_Lactate [mitochondrion] + Pyruvate [cytosol]. D lactatepyruvate antiport  mitochondrial, no gene assigned.
- Pyruvate [cytosol] <=> Pyruvate [mitochondrion]. Pyruvate mitochondrial transport via proton symport, no gene assigned.
- D Erythrose 4 phosphate [cytosol] <=> D Erythrose 4 phosphate [mitochondrion]. D erythrose 4 phosphate mtiochondrial transport via diffusion, no gene assigned.
- Ethanol [cytosol] <=> Ethanol [mitochondrion]. Ethanol transport to mitochondria  diffusion, no gene assigned.
- Formate [mitochondrion] => Formate [cytosol]. Formate mitochondrial transport, no gene assigned.
- Fumarate => Succinate in the cytosol. Fumarate reductase  cytosolicmitochondrial (EC 1.3.5.1, 1.3.99.1), encoded by FRD1.
- Glycolaldehyde [cytosol] <=> Glycolaldehyde [mitochondrion]. Glycoaldehyde mitochondrial transport, no gene assigned.
- L_Glutamate [cytosol] => L_Glutamate [mitochondrion]. L glutamate transport into mitochondria via hydroxide ion antiport, no gene assigned.
- L_Glutamate [cytosol] => L_Glutamate [mitochondrion]. Glutamate transport  uniporter   mitochondrial, encoded by AGC1.
- Glycine [cytosol] <=> Glycine [mitochondrion]. Glycine mitochondrial transport via proton symport, no gene assigned.
- GDP => GTP in the mitochondrion. GTPGDP translocase  mitochondrial  electroneutral, encoded by GGC1.
- Isoamyl_alcohol [cytosol] <=> Isoamyl_alcohol [mitochondrion]. Isoamyl alcohol transport  mitochondrial, no gene assigned.
- isobutyl_alcohol [cytosol] <=> isobutyl_alcohol [mitochondrion]. Isobutyl alcohol transport  mitochondrial, no gene assigned.
- Indole 3 acetaldehyde [cytosol] <=> Indole 3 acetaldehyde [mitochondrion]. Indole 3 acetaldehyde mitochondrial transport via diffusion, no gene assigned.
- L_Isoleucine [mitochondrion] => L_Isoleucine [cytosol]. Isoleucine transport from mitochondria to cytosol, no gene assigned.
- Indole 3 ethanol [cytosol] <=> Indole 3 ethanol [mitochondrion]. Tryptophol transport  mitochondrial, no gene assigned.
- Isopentenyl_diphosphate [cytosol] <=> Isopentenyl_diphosphate [mitochondrion]. Isopentenyl diphosphate transport  mitochondrial, no gene assigned.
- Oxaloacetate [cytosol] <=> Oxaloacetate [mitochondrion]. Oxaloacetate transport  mitochondrial, encoded by OAC1.
- Phenylacetaldehyde [cytosol] <=> Phenylacetaldehyde [mitochondrion]. Phenylacetaldehyde transport  mitochondrial, no gene assigned.
- all trans Pentaprenyl diphosphate [cytosol] <=> all trans Pentaprenyl diphosphate [mitochondrion]. All trans Pentaprenyl diphosphate transport  mitochondrial, no gene assigned.
- L_Serine [cytosol] <=> L_Serine [mitochondrion]. Serine mitochondrial transport via proton symport, no gene assigned.
- L_Threonine [cytosol] <=> L_Threonine [mitochondrion]. Threonine mitochondrial transport via proton symport, no gene assigned.
- L_Tyrosine [cytosol] <=> L_Tyrosine [mitochondrion]. Tyrosine mitochondrial transport via proton symport, no gene assigned.
- L_Valine [cytosol] <=> L_Valine [mitochondrion]. Valine reversible mitochondrial transport via proton symport, no gene assigned.
- L_Aspartate [mitochondrion] + L_Glutamate [cytosol] => L_Aspartate [cytosol] + L_Glutamate [mitochondrion]. Aspartate glutamate transporter, encoded by AGC1.
- L_Aspartate [cytosol] <=> L_Aspartate [mitochondrion]. Aspartate mitochondrial transport via proton symport, no gene assigned.

Genes: PET8, AGC1, CTP1, FRD1, GGC1, DIC1, OAC1